Path2Models BMID000000141259: Arachidonic acid metabolism
Organism: Alicycliphilus denitrificans (strain DSM 14773 / CIP 107495 / K601)
4 reactions and 10 genes.
The model assigns no subsystems; reactions are grouped by the KEGG pathway of their KEGG reaction, so a group may be only a fragment of its pathway. Arrows are two-way because the pipeline did not curate directions.

1. Glutathione: 15-HPETE oxidoreductase (MNXR17089_i), EC 1.11.1.9
   15(S)-HPETE(1-) + 2 glutathione <=> glutathione disulfide(2-) + H2O + 15(S)-HETE(1-)  (intracellular)
   Genes: Alide2_2985
   KEGG R07035

2. Glutathione: 5-HPETE oxidoreductase (MNXR60350_i), EC 1.11.1.9
   2 glutathione + 5(S)-HPTE <=> glutathione disulfide(2-) + H2O + 5-hydroxy-6E,8Z,11Z,14Z-icosatetraenoate  (intracellular)
   Genes: Alide2_2985
   KEGG R07034

3. Phosphatidylcholine 2-acylhydrolase (MNXR48431_i), EC 3.1.1.4
   arachidonate + 1-acylglycerophosphocholine <=> a 1,2-diacyl-sn-glycero-3-phosphocholine + H2O  (intracellular)
   Genes: Alide2_4271
   KEGG R01317

4. (5-Glutamyl)-peptide:amino-acid 5-glutamyltransferase (MNXR59551_i), EC 2.3.2.2
   H(+) + an L-amino acid + leukotriene C4 <=> 5-L-glutamyl amino acid + leukotriene D4  (intracellular)
   Genes: Alide2_1356 or Alide2_3516 or Alide2_4381 or Alide2_4683 or MetaCyc_GHU6_1368_MONOMER or MetaCyc_GHU6_3562_MONOMER or MetaCyc_GHU6_4438_MONOMER or MetaCyc_GHU6_4745_MONOMER
   KEGG R03867